Cardiolipin Biosynthesis CL(16:1(9Z)/16:0/22:5(4Z,7Z,10Z,13Z,16Z)/22:5(4Z,7Z,10Z,13Z,16Z)) (SMP0092986, PW094007)

Organism: Rattus norvegicus
Category: Metabolite Pathway / Metabolic

Description
Cardiolipin (CL) is an important component of the inner mitochondrial membrane where it constitutes about 20% of the total lipid composition. It is essential for the optimal function of numerous enzymes that are involved in mitochondrial energy metabolism (Wikipedia). Cardiolipin biosynthesis occurs mainly in the mitochondria, but there also exists an alternative synthesis route for CDP-diacylglycerol that takes place in the endoplasmic reticulum. This second route may supplement this pathway. All membrane-localized enzymes are coloured dark green in the image. First, dihydroxyacetone phosphate (or glycerone phosphate) from glycolysis is used by the cytosolic enzyme glycerol-3-phosphate dehydrogenase [NAD(+)] to synthesize sn-glycerol 3-phosphate. Second, the mitochondrial outer membrane enzyme glycerol-3-phosphate acyltransferase esterifies an acyl-group to the sn-1 position of sn-glycerol 3-phosphate to form 1-acyl-sn-glycerol 3-phosphate (lysophosphatidic acid or LPA). Third, the enzyme 1-acyl-sn-glycerol-3-phosphate acyltransferase converts LPA into phosphatidic acid (PA or 1,2-diacyl-sn-glycerol 3-phosphate) by esterifying an acyl-group to the sn-2 position of the glycerol backbone. PA is then transferred to the inner mitochondrial membrane to continue cardiolipin synthesis. Fourth, magnesium-dependent phosphatidate cytidylyltransferase catalyzes the conversion of PA into CDP-diacylglycerol. Fifth, CDP-diacylglycerol--glycerol-3-phosphate 3-phosphatidyltransferase synthesizes phosphatidylglycerophosphate (PGP). Sixth, phosphatidylglycerophosphatase and protein-tyrosine phosphatase dephosphorylates PGP to form phosphatidylglycerol (PG). Last, cardiolipin synthase catalyzes the synthesis of cardiolipin by transferring a phosphatidyl group from a second CDP-diacylglycerol to PG. It requires a divalent metal cation cofactor.

Reactions and transport
1. NADH + Dihydroxyacetone phosphate + Hydrogen Ion => NAD + Glycerol 3-phosphate; catalyst: Glycerol-3-phosphate dehydrogenase [NAD(+)], cytoplasmic (Gpd1l)
2. Palmitoleyl-CoA + Glycerol 3-phosphate => Coenzyme A + LPA(16:1(9Z)/0:0); catalyst: Glycerol-3-phosphate acyltransferase 2, mitochondrial (Gpat2)
3. LPA(16:1(9Z)/0:0) + Palmityl-CoA => Coenzyme A + PA(16:1(9Z)/16:0); catalyst: 1-acylglycerol-3-phosphate O-acyltransferase 1
4. Transport: PA(16:1(9Z)/16:0) [Mitochondrial Outer Membrane] => PA(16:1(9Z)/16:0) [Mitochondrial Inner Membrane]
5. Cytidine triphosphate + PA(16:1(9Z)/16:0) => CDP-DG(16:1(9Z)/16:0) + Pyrophosphate; catalyst: Phosphatidate cytidylyltransferase (Cds2); EC 2.7.7.41
6. CDP-DG(16:1(9Z)/16:0) + Glycerol 3-phosphate => Cytidine monophosphate + PGP(16:1(9Z)/16:0); catalyst: CDP-diacylglycerol--glycerol-3-phosphate 3-phosphatidyltransferase (Pgs1); EC 2.7.8.5
7. PGP(16:1(9Z)/16:0) + Water => PG(16:1(9Z)/16:0) + Phosphate; catalyst: Phosphatidylglycerophosphatase and protein-tyrosine phosphatase 1 (Ptpmt1)
8. PG(16:1(9Z)/16:0) + CDP-DG(22:5(4Z,7Z,10Z,13Z,16Z)/22:5(4Z,7Z,10Z,13Z,16Z)) => Cytidine monophosphate + CL(16:1(9Z)/16:0/22:5(4Z,7Z,10Z,13Z,16Z)/22:5(4Z,7Z,10Z,13Z,16Z)); catalyst: Cardiolipin synthase (CMP-forming) (Crls1)

Linked pathways
Glycolysis via Dihydroxyacetone phosphate

Proteins
Phosphatidate cytidylyltransferase (Cds2, G3V8W2); Phosphatidylglycerophosphatase and protein-tyrosine phosphatase 1 (Ptpmt1, G3V7B6); CDP-diacylglycerol--glycerol-3-phosphate 3-phosphatidyltransferase (Pgs1, D4A5W8); Cardiolipin synthase (CMP-forming) (Crls1, Q5U2V5); Glycerol-3-phosphate dehydrogenase [NAD(+)] (Gpd1l, D3ZAP9); Glycerol-3-phosphate acyltransferase 2, mitochondrial (Gpat2, D3ZI76); 1-acylglycerol-3-phosphate O-acyltransferase 1

Metabolites
CDP-DG(16:1(9Z)/16:0); CDP-DG(22:5(4Z,7Z,10Z,13Z,16Z)/22:5(4Z,7Z,10Z,13Z,16Z)); CL(16:1(9Z)/16:0/22:5(4Z,7Z,10Z,13Z,16Z)/22:5(4Z,7Z,10Z,13Z,16Z)); Coenzyme A; Cytidine monophosphate; Cytidine triphosphate; Dihydroxyacetone phosphate; Glycerol 3-phosphate; Hydrogen Ion; LPA(16:1(9Z)/0:0); NAD; NADH; PA(16:1(9Z)/16:0); PG(16:1(9Z)/16:0); PGP(16:1(9Z)/16:0); Palmitoleyl-CoA; Palmityl-CoA; Phosphate; Pyrophosphate; Water

References
PMID 15057822, PMID 22673903, PMID 15489334, PMID 15632090